One subsystem of GCA_023347275.1 (dienerlab/2026_strain_course), a genome-scale metabolic model of an organism or community that the file does not name: 13 reactions and 6 genes.

1. Acetyl-CoA carbon-dioxide ligase, EC 2.1.3.15
   Acetyl-CoA + carboxybiotin → Malonyl-CoA + BIOT  (cytosol)
   Genes: CP094468_1_1841 and CP094468_1_1842

2. Malonyl-CoA:[acyl-carrier-protein] S-malonyltransferase, EC 2.3.1.39
   Malonyl-CoA + ACP → CoA + Malonyl-acyl-carrierprotein-  (cytosol)
   Genes: CP094468_1_1837
   KEGG R01626; MetaNetX MNXR101421

3. Octanoyl-[acyl-carrier protein]:malonyl-[acyl-carrier-protein] C-acyltransferase (decarboxylating), EC 2.3.1.179, 2.3.1.41
   H+ + Octanoyl-ACP + Malonyl-acyl-carrierprotein- → CO2 + 3-oxodecanoyl-acp + ACP  (cytosol)
   Genes: CP094468_1_1835 or CP094468_1_1840
   KEGG R04960; MetaNetX MNXR109251

4. acetyl-CoA:[acyl-carrier-protein] S-acetyltransferase, EC 2.3.1.180
   Acetyl-CoA + ACP ⇌ CoA + Acetyl-ACP  (cytosol)
   Genes: CP094468_1_1840
   KEGG R01624; MetaNetX MNXR95376

5. Acyl-[acyl-carrier-protein]:malonyl-[acyl-carrier-protein] C-acyltransferase (decarboxylating), EC 2.3.1.179, 2.3.1.41
   H+ + Malonyl-acyl-carrierprotein- + Acetyl-ACP → CO2 + Acetoacetyl-ACP + ACP  (cytosol)
   Genes: CP094468_1_1835 or CP094468_1_1840
   KEGG R04355; MetaNetX MNXR100912

6. Tetradecanoyl-[acyl-carrier protein]:malonyl-[acyl-carrier-protein] C-acyltransferase (decarboxylating), EC 2.3.1.179, 2.3.1.41
   H+ + Myristoyl-ACP + Malonyl-acyl-carrierprotein- → CO2 + 3-oxohexadecanoyl-acp + ACP  (cytosol)
   Genes: CP094468_1_1835 or CP094468_1_1840
   KEGG R04968; MetaNetX MNXR109257

7. dodecanoyl-[acyl-carrier-protein]:malonyl-[acyl-carrier-protein] C-acyltransferase (decarboxylating), EC 2.3.1.179, 2.3.1.41
   H+ + Dodecanoyl-ACP + Malonyl-acyl-carrierprotein- → CO2 + 3-oxotetradecanoyl-acp + ACP  (cytosol)
   Genes: CP094468_1_1835 or CP094468_1_1840
   KEGG R04726; MetaNetX MNXR109082

8. butyryl-[acyl-carrier protein]:malonyl-[acyl-carrier-protein] C-acyltransferase (decarboxylating), EC 2.3.1.179, 2.3.1.41
   H+ + Butyryl-ACP + Malonyl-acyl-carrierprotein- → CO2 + 3-Oxohexanoyl-[acp] + ACP  (cytosol)
   Genes: CP094468_1_1835 or CP094468_1_1840
   KEGG R04952; MetaNetX MNXR109245

9. Decanoyl-[acyl-carrier protein]:malonyl-[acyl-carrier-protein] C-acyltransferase (decarboxylating), EC 2.3.1.179, 2.3.1.41
   H+ + Decanoyl-ACP + Malonyl-acyl-carrierprotein- → CO2 + 3-oxododecanoyl-acp + ACP  (cytosol)
   Genes: CP094468_1_1835 or CP094468_1_1840
   KEGG R04963; MetaNetX MNXR109254

10. hexanoyl-[acyl-carrier protein]:malonyl-[acyl-carrier-protein] C-acyltransferase (decarboxylating), EC 2.3.1.179, 2.3.1.41
   H+ + Hexanoyl-ACP + Malonyl-acyl-carrierprotein- → CO2 + 3-oxooctanoyl-acp + ACP  (cytosol)
   Genes: CP094468_1_1835 or CP094468_1_1840
   KEGG R04957; MetaNetX MNXR109248

11. beta-ketoacyl-ACP synthase (2), EC 2.3.1.180
   H+ + Acetyl-CoA + Malonyl-acyl-carrierprotein- → CO2 + CoA + Acetoacetyl-ACP  (cytosol)
   Genes: CP094468_1_1840
   KEGG R10707; MetaNetX MNXR100913

12. Acetyl-CoA:carbon-dioxide ligase (ADP-forming), EC 2.1.3.15
   Acetyl-CoA + Carboxybiotin-carboxyl-carrier protein → Malonyl-CoA + Holo-[carboxylase]  (cytosol)
   Genes: CP094468_1_1841 and CP094468_1_1842
   KEGG R04386; MetaNetX MNXR95220

13. dTDP-4-amino-4,6-dideoxy-D-glucose acetyltransferase, EC 4.6.1.12
   Acetyl-CoA + dTDP-4-amino-4,6-dideoxy-D-galactose → H+ + CoA + dTDP-4-acetamido-4,6-dideoxy-D-galactose  (cytosol)
   Genes: CP094468_1_1807 or CP094468_1_1837
   KEGG R10142; MetaNetX MNXR104757

Genes: CP094468_1_1841, CP094468_1_1842, CP094468_1_1835, CP094468_1_1840, CP094468_1_1837, CP094468_1_1807

Subsystem: fatty acid biosynthesis initiation I